Cardiolipin Biosynthesis CL(16:0/i-17:0/25:0/a-25:0) (SMP0283148)

Organism: Mus musculus
Category: Metabolite Pathway / Metabolic

Description
Cardiolipin (CL) is an important component of the inner mitochondrial membrane where it constitutes about 20% of the total lipid composition. It is essential for the optimal function of numerous enzymes that are involved in mitochondrial energy metabolism (Wikipedia). Cardiolipin biosynthesis occurs mainly in the mitochondria, but there also exists an alternative synthesis route for CDP-diacylglycerol that takes place in the endoplasmic reticulum. This second route may supplement this pathway. All membrane-localized enzymes are coloured dark green in the image. First, dihydroxyacetone phosphate (or glycerone phosphate) from glycolysis is used by the cytosolic enzyme glycerol-3-phosphate dehydrogenase [NAD(+)] to synthesize sn-glycerol 3-phosphate. Second, the mitochondrial outer membrane enzyme glycerol-3-phosphate acyltransferase esterifies an acyl-group to the sn-1 position of sn-glycerol 3-phosphate to form 1-acyl-sn-glycerol 3-phosphate (lysophosphatidic acid or LPA). Third, the enzyme 1-acyl-sn-glycerol-3-phosphate acyltransferase converts LPA into phosphatidic acid (PA or 1,2-diacyl-sn-glycerol 3-phosphate) by esterifying an acyl-group to the sn-2 position of the glycerol backbone. PA is then transferred to the inner mitochondrial membrane to continue cardiolipin synthesis. Fourth, magnesium-dependent phosphatidate cytidylyltransferase catalyzes the conversion of PA into CDP-diacylglycerol. Fifth, CDP-diacylglycerol--glycerol-3-phosphate 3-phosphatidyltransferase synthesizes phosphatidylglycerophosphate (PGP). Sixth, phosphatidylglycerophosphatase and protein-tyrosine phosphatase dephosphorylates PGP to form phosphatidylglycerol (PG). Last, cardiolipin synthase catalyzes the synthesis of cardiolipin by transferring a phosphatidyl group from a second CDP-diacylglycerol to PG. It requires a divalent metal cation cofactor.

References
PMID 3027100, PMID 3755721, PMID 3015943, PMID 1721057, PMID 16682971, PMID 16141072